One subsystem of 682148.3 (emmamglass/Gardnerella_Pangenome), a genome-scale metabolic model of Gardnerella vaginalis 5-1: 11 reactions and 13 genes.
The model file names no subsystems; reactions are grouped by the subsystem or pathway that their identifiers have in BiGG, VMH, KEGG or MetaCyc, so a group may be only a fragment of its pathway.
Identifiers like cjk:jk0669 are KEGG genes, often of other species, which seem to stand in for this genome's matching genes.

1. alpha-ribazole 5-phosphate phosphatase, EC 3.1.3.73
   alpha-Ribazole 5'-phosphate + H2O → alpha-Ribazole + Phosphate  (cytosol)
   Genes: cjk:jk0669

2. (S)-4-Amino-5-oxopentanoate 4,5-aminomutase, EC 5.4.3.8
   L-Glutamate1-semialdehyde ⇌ 5-Aminolevulinate  (cytosol)
   Genes: ckp:ckrop_1905

3. S-Adenosyl-L-Methionine:Cobalt-Precorrin-5B (C1)-Methyltransferase, EC 2.1.1.195
   Cobalt-precorrin 5B + S-Adenosyl-L-methionine ⇌ Cobalt-precorrin 6 + S-Adenosyl-homocysteine + H+  (cytosol)
   Genes: pth:PTH_0951 or fpa:FPR_29210 or fpra:CG447_11805

4. rxn11665
   Mg-Protoporphyrin IX 13-monomethyl ester + H2O + A ⇌ 13(1)-Hydroxy-Mg-protoporphyrin IX 13-monomethyl ester + AH2  (cytosol)
   Genes: cyj:Cyan7822_3999

5. rxn11666
   13(1)-Hydroxy-Mg-protoporphyrin IX 13-monomethyl ester + A ⇌ 13(1)-Oxo-Mg-protoporphyrin IX 13-monomethyl ester + AH2  (cytosol)
   Genes: cyj:Cyan7822_3999

6. rxn11667
   13(1)-Oxo-Mg-protoporphyrin IX 13-monomethyl ester + A ⇌ Divinylprotochlorophyllide + AH2  (cytosol)
   Genes: cyj:Cyan7822_3999

7. Magnesium-protoporphyrin IX chelatase, EC 6.6.1.1
   Mg + Protoporphyrin + H2O + ATP ⇌ Mg-protoporphyrin IX + ADP + Phosphate + 3 H+  (cytosol)
   Genes: mka:MK0192 or ssan:NX02_18490

8. Anaerobic Cobalt Chelatase, EC 4.99.1.3
   Co2+ + Sirohydrochlorin ⇌ Cobalt-precorrin 2 + 2 H+  (cytosol)
   Genes: kal:KALB_1452

9. adenosylcobyric acid synthase (glutamine-hydrolysing), EC 6.3.5.10
   Adenosyl cobyrinate diamide + 4 H2O + 4 ATP + 4 L-Glutamine ⇌ Adenosylcobyric acid + 4 ADP + 4 Phosphate + 4 L-Glutamate + 4 H+  (cytosol)
   Genes: lgn:ABM34_00760

10. Glutamate--Trna Ligase, EC 6.1.1.17, 6.1.1.24
   tRNA-Glu + ATP + L-Glutamate ⇌ L-Glutamyl-tRNA-Glu + PPi + AMP + H+  (cytosol)
   Genes: bast:BAST_1520 or gva:HMPREF0424_0201

11. Coproporphyrinogen-Iii:S-Adenosyl-L-Methionine Oxidoreductase(Decarboxylating), EC 1.3.98.3, 1.3.99.22
   CoproporphyrinogenIII + 2 S-Adenosyl-L-methionine ⇌ ProtoporphyrinogenIX + 2 5'-Deoxyadenosine + 2 CO2 + 2 L-Methionine  (cytosol)
   Genes: sth:STH483

Genes: cjk:jk0669, ckp:ckrop_1905, pth:PTH_0951, fpa:FPR_29210, fpra:CG447_11805, cyj:Cyan7822_3999, mka:MK0192, ssan:NX02_18490, bast:BAST_1520, gva:HMPREF0424_0201, kal:KALB_1452, lgn:ABM34_00760, sth:STH483

Subsystem: Porphyrin and chlorophyll metabolism